Porphyrin metabolism - Chryseobacterium sp. KCF3-3
KEGG pathway chrk00860
Organism: Chryseobacterium sp. KCF3-3 (Prokaryotes > Bacteria > Bacteroidota > Chryseobacterium)
Projected from a reference pathway through KEGG orthologs, so not all of it need apply to this organism.
Only part of this genome's gene assignments is listed here.
Class: Metabolism > Metabolism of cofactors and vitamins

## Heme biosynthesis, plants and bacteria, glutamate => heme (module M00121, partly present)
(1) L-Glutamate => L-Glutamyl-tRNA(Glu). tRNA(Glu) + L-Glutamate + ATP <=> L-Glutamyl-tRNA(Glu) + Diphosphate + AMP (R05578, EC 6.1.1.17). Catalysed by glutamyl-tRNA synthetase: gltX (KCF3NO3_10680).
(2) L-Glutamyl-tRNA(Glu) => (S)-4-Amino-5-oxopentanoate. L-Glutamyl-tRNA(Glu) + NADPH + H+ <=> (S)-4-Amino-5-oxopentanoate + tRNA(Glu) + NADP+ (R04109, EC 1.2.1.70). Catalysed by glutamyl-tRNA reductase: hemA (KCF3NO3_17840).
(3) (S)-4-Amino-5-oxopentanoate => 5-Aminolevulinate. 5-Aminolevulinate <=> (S)-4-Amino-5-oxopentanoate (R02272, EC 5.4.3.8). Catalysed by glutamate-1-semialdehyde 2,1-aminomutase: hemL (KCF3NO3_03570).
(4) 5-Aminolevulinate => Porphobilinogen. 2 5-Aminolevulinate <=> Porphobilinogen + 2 H2O (R00036, EC 4.2.1.24). Catalysed by porphobilinogen synthase: hemB (KCF3NO3_04870).
(5) Porphobilinogen => Hydroxymethylbilane. 4 Porphobilinogen + H2O <=> Hydroxymethylbilane + 4 Ammonia (R00084, EC 2.5.1.61). Catalysed by hydroxymethylbilane synthase: hemC (KCF3NO3_17830).
(6) Hydroxymethylbilane => Uroporphyrinogen III. Reaction R03165.
(7) Uroporphyrinogen III => Coproporphyrinogen III. Uroporphyrinogen III <=> Coproporphyrinogen III + 4 CO2 (R03197, EC 4.1.1.37). Catalysed by uroporphyrinogen decarboxylase: hemE (KCF3NO3_17810).
(8) Coproporphyrinogen III => Protoporphyrinogen IX. Coproporphyrinogen III + 2 S-Adenosyl-L-methionine <=> Protoporphyrinogen IX + 2 CO2 + 2 L-Methionine + 2 5'-Deoxyadenosine (R06895, EC 1.3.98.3). Catalysed by oxygen-independent coproporphyrinogen III oxidase: hemN (KCF3NO3_31840).
(9) Protoporphyrinogen IX => Protoporphyrin. Protoporphyrinogen IX + 3 Acceptor <=> Protoporphyrin + 3 Reduced acceptor (R12605, EC 1.3.99.-). Catalysed by protoporphyrinogen IX oxidase: hemJ (KCF3NO3_30300).
(10) Protoporphyrin => Heme. Protoporphyrin + Fe2+ <=> Heme + 2 H+ (R00310, EC 4.98.1.1). Catalysed by protoporphyrin/coproporphyrin ferrochelatase: hemH (KCF3NO3_07360).

## Further reactions
  Dimethylbenzimidazole => N1-(5-Phospho-alpha-D-ribosyl)-5,6-dimethylbenzimidazole. Nicotinate D-ribonucleotide + Dimethylbenzimidazole <=> Nicotinate + N1-(5-Phospho-alpha-D-ribosyl)-5,6-dimethylbenzimidazole + H+ (R04148, EC 2.4.2.21). Catalysed by nicotinate-nucleotide--dimethylbenzimidazole phosphoribosyltransferase: KCF3NO3_28550.
  N1-(5-Phospho-alpha-D-ribosyl)-5,6-dimethylbenzimidazole => alpha-Ribazole. N1-(5-Phospho-alpha-D-ribosyl)-5,6-dimethylbenzimidazole + H2O <=> alpha-Ribazole + Orthophosphate (R04594, EC 3.1.3.73). Catalysed by alpha-ribazole phosphatase: cobC (KCF3NO3_28580).
  Adenosine-GDP-cobinamide + alpha-Ribazole => Cobamide coenzyme. Cobamide coenzyme + GMP <=> Adenosine-GDP-cobinamide + alpha-Ribazole (R05223, EC 2.7.8.26). Catalysed by adenosylcobinamide-GDP ribazoletransferase: KCF3NO3_28570.
  Coproporphyrin III => Fe-coproporphyrin III. Fe-coproporphyrin III + 2 H+ <=> Coproporphyrin III + Fe2+ (R11329, EC 4.99.1.9). Catalysed by protoporphyrin/coproporphyrin ferrochelatase: hemH.
  Uroporphyrinogen I => Coproporphyrinogen I. Uroporphyrinogen I <=> Coproporphyrinogen I + 4 CO2 (R04972, EC 4.1.1.37). Catalysed by uroporphyrinogen decarboxylase: hemE.
